One subsystem of SRR9205884.asm1 (Gibbons-Lab/2021_microbiome_course_data), a genome-scale metabolic model of an organism or community that the file does not name: 131 reactions and 86 genes.
The model file names no subsystems; reactions are grouped by the subsystem or pathway that their identifiers have in BiGG, VMH, KEGG or MetaCyc, so a group may be only a fragment of its pathway.

reaction | equation | compartment | EC | gene rule | PMID
3  AMP transport inout via proton symport | 3 AMP [extracellular space] + H+ [extracellular space] → 3 AMP [cytosol] + H+ [cytosol] | several | - | - | -
3  CMP transport in via proton symport | 3 CMP [extracellular space] + H+ [extracellular space] → 3 CMP [cytosol] + H+ [cytosol] | several | - | - | -
3 methylbutanoic acid transport H symport | 3 methylbutanoic acid [cytosol] + H+ [cytosol] ⇌ 3 methylbutanoic acid [extracellular space] + H+ [extracellular space] | several | - | - | -
3  UMP transport in via proton symport | 3 UMP [extracellular space] + H+ [extracellular space] → 3 UMP [cytosol] + H+ [cytosol] | several | - | - | -
Trans-4-Hydroxy-L-proline transport (transport mechanism unknown - evidence from biolog data) | Trans 4 Hydroxy L proline [extracellular space] ⇌ Trans 4 Hydroxy L proline [cytosol] | several | - | - | -
5 Methylthio D ribose transport inout via proton symport | 5-Methylthio-D-ribose [extracellular space] + H+ [extracellular space] → 5-Methylthio-D-ribose [cytosol] + H+ [cytosol] | several | - | - | -
L arabinitol transport via passive diffusion | L Arabinitol [extracellular space] ⇌ L Arabinitol [cytosol] | several | - | - | -
L-alanine transport via ABC system | L-Alanine [extracellular space] + ATP [cytosol] + H2O [cytosol] → ADP [cytosol] + L-Alanine [cytosol] + H+ [cytosol] + Phosphate [cytosol] | several | - | k141_10_80 or k141_50_85 or k141_54_50 | -
L-arabinose transport via proton symport | L-Arabinose [extracellular space] + H+ [extracellular space] → L-Arabinose [cytosol] + H+ [cytosol] | several | - | k141_50_353 or k141_50_432 | -
L asparagine reversible transport via proton symport | L-Asparagine [extracellular space] + H+ [extracellular space] → L-Asparagine [cytosol] + H+ [cytosol] | several | - | k141_30_82 | -
L-aspartate transport via ABC system | L-Aspartate [extracellular space] + ATP [cytosol] + H2O [cytosol] → ADP [cytosol] + L-Aspartate [cytosol] + H+ [cytosol] + Phosphate [cytosol] | several | 3.6.3.21 | k141_10_80 or k141_50_85 | -
L aspartate reversible transport via proton symport | L-Aspartate [extracellular space] + H+ [extracellular space] → L-Aspartate [cytosol] + H+ [cytosol] | several | - | k141_30_82 | -
Biotin ABC transporter | ATP [cytosol] + Biotin [extracellular space] + H2O [cytosol] → ADP [cytosol] + Biotin [cytosol] + H+ [cytosol] + Phosphate [cytosol] | several | - | k141_5_35 | -
Calcium efflux  via ABC system | ATP [cytosol] + Calcium [cytosol] + H2O [cytosol] → ADP [cytosol] + Calcium [extracellular space] + H+ [cytosol] + Phosphate [cytosol] | several | 3.6.3.8 | k141_45_15 | -
Cytochrome c peroxidase | 2 Ferrocytochrome c C42H53FeN8O6S2 [cytosol] + Hydrogen peroxide [periplasm] → 2 Ferricytochrome c C42H52FeN8O6S2 [cytosol] + 2 H2O [periplasm] | several | - | k141_10_29 | -
Cadmium transport out via ABC system | ATP [cytosol] + Cadmium [cytosol] + H2O [cytosol] → ADP [cytosol] + Cadmium [extracellular space] + H+ [cytosol] + Phosphate [cytosol] | several | 3.6.3.3, 3.6.3.46 | k141_25_271 or k141_65_96 | -
Choline transport via ABC system | ATP [cytosol] + Choline [extracellular space] + H2O [cytosol] → ADP [cytosol] + Choline [cytosol] + H+ [cytosol] + Phosphate [cytosol] | several | - | k141_29_39 or (k141_29_39 and k141_49_129) | -
Choline sulfate transport in via ABC system | ATP [cytosol] + Choline sulfate [extracellular space] + H2O [cytosol] → ADP [cytosol] + Choline sulfate [cytosol] + H+ [cytosol] + Phosphate [cytosol] | several | - | k141_29_39 | -
Cresol transport via diffusion | 4-Cresol [cytosol] → 4-Cresol [extracellular space] | several | - | - | -
L-cysteine transport via ABC system | ATP [cytosol] + L-Cysteine [extracellular space] + H2O [cytosol] → ADP [cytosol] + L-Cysteine [cytosol] + H+ [cytosol] + Phosphate [cytosol] | several | 3.6.3.21 | k141_10_80 or k141_50_85 | -
Major Facilitator(MFS) TCDB:2.A.1.14.6 | Chloride [extracellular space] ⇌ Chloride [cytosol] | several | - | k141_63_12 | -
D-alanine transport via proton symport | D-Alanine [extracellular space] + H+ [extracellular space] → D-Alanine [cytosol] + H+ [cytosol] | several | - | k141_63_298 | -
Dodecanoate transport via proton symport | Dodecanoate (n-C12:0) [periplasm] + H+ [periplasm] → Dodecanoate (n-C12:0) [cytosol] + H+ [cytosol] | several | - | - | -
5-Deoxy-D-ribose transport by diffusion | 5'-deoxyribose [cytosol] → 5'-deoxyribose [extracellular space] | several | - | - | -
D-serine transport via proton symport | H+ [extracellular space] + D-Serine [extracellular space] → H+ [cytosol] + D-Serine [cytosol] | several | - | k141_63_298 | -
1-deoxy-d-xyluose transport | 1-deoxy-D-xylulose [extracellular space] ⇌ 1-deoxy-D-xylulose [periplasm] | several | - | - | -
Iron (II) transport via ABC system | ATP [cytosol] + Fe2+ [extracellular space] + H2O [cytosol] → ADP [cytosol] + Fe2+ [cytosol] + H+ [cytosol] + Phosphate [cytosol] | several | - | k141_25_101 or k141_25_207 or (k141_25_101 and k141_25_339) | -
Iron (III) transport via ABC system | ATP [cytosol] + Iron (Fe3+) [extracellular space] + H2O [cytosol] → ADP [cytosol] + Iron (Fe3+) [cytosol] + H+ [cytosol] + Phosphate [cytosol] | several | 3.6.3.30 | k141_17_144 or k141_25_101 or k141_25_339 or k141_48_91 or k141_49_303 or k141_61_6 or k141_70_153 or (k141_25_101 and k141_25_339) or (k141_25_339 and k141_61_6) or (k141_25_339 and k141_70_153) | -
Iron  III  dicitrate transport via ABC system | ATP [cytosol] + 2 Citrate [extracellular space] + Iron (Fe3+) [extracellular space] + H2O [cytosol] → ADP [cytosol] + 2 Citrate [cytosol] + Iron (Fe3+) [cytosol] + H+ [cytosol] + Phosphate [cytosol] | several | - | k141_25_102 or k141_25_339 or k141_61_6 or k141_67_26 or (k141_25_102 and k141_61_6) | -
D-fructose transport in via proton symport (periplasm) | D-Fructose [periplasm] + H+ [periplasm] → D-Fructose [cytosol] + H+ [cytosol] | several | - | k141_10_24 | -
Galactomannan transport via ABC system | ATP [cytosol] + Galactomannan(n=4 repeat units mannose, alpha-1,4 man) [extracellular space] + H2O [cytosol] → ADP [cytosol] + Galactomannan(n=4 repeat units mannose, alpha-1,4 man) [cytosol] + H+ [cytosol] + Phosphate [cytosol] | several | - | k141_54_48 | -
Galactomannan transport via ABC system | ATP [cytosol] + Galactomannan(n=6 repeat units mannose, alpha-1,4 man) [extracellular space] + H2O [cytosol] → ADP [cytosol] + Galactomannan(n=6 repeat units mannose, alpha-1,4 man) [cytosol] + H+ [cytosol] + Phosphate [cytosol] | several | - | k141_54_48 | -
D-Galacturonate transport (transport mechanism unknown - evidence from biolog data) | D-Galacturonate [extracellular space] ⇌ D-Galacturonate [cytosol] | several | - | - | -
D-galacturonate transport via proton symport, reversible | D-Galacturonate [extracellular space] + H+ [extracellular space] → D-Galacturonate [cytosol] + H+ [cytosol] | several | - | k141_50_386 | -
D galactose transport in via proton symport | D-Galactose [extracellular space] + H+ [extracellular space] → D-Galactose [cytosol] + H+ [cytosol] | several | - | k141_20_2 or k141_50_432 or k141_64_5 | -
Glucomannan transport via ABC system | ATP [cytosol] + Glucomannan (n=4 repeat units, glc beta-1,4 man) [extracellular space] + H2O [cytosol] → ADP [cytosol] + Glucomannan (n=4 repeat units, glc beta-1,4 man) [cytosol] + H+ [cytosol] + Phosphate [cytosol] | several | - | k141_54_48 | -
Glucomannan transport via ABC system | ATP [cytosol] + Glucomannan (n=6 repeat units, glc beta-1,4 man) [extracellular space] + H2O [cytosol] → ADP [cytosol] + Glucomannan (n=6 repeat units, glc beta-1,4 man) [cytosol] + H+ [cytosol] + Phosphate [cytosol] | several | - | k141_54_48 | -
D-glucuronate transport via proton symport, reversible | D-Glucuronate [extracellular space] + H+ [extracellular space] → D-Glucuronate [cytosol] + H+ [cytosol] | several | - | k141_50_386 | -
L-glutamine transport via ABC system | ATP [cytosol] + L-Glutamine [extracellular space] + H2O [cytosol] → ADP [cytosol] + L-Glutamine [cytosol] + H+ [cytosol] + Phosphate [cytosol] | several | 3.6.3.21 | k141_10_80 or k141_49_129 or k141_50_85 or k141_54_48 or k141_62_46 | -
Glucan transport via ATP transporter | ATP [cytosol] + Beta-1,3/1,4-glucan (Barley, n=6, Glc beta1->3,4 Glc) [extracellular space] + H2O [cytosol] → ADP [cytosol] + Beta-1,3/1,4-glucan (Barley, n=6, Glc beta1->3,4 Glc) [cytosol] + H+ [cytosol] + Phosphate [cytosol] | several | - | - | -
Glucan transport via ATP transporter | ATP [cytosol] + Beta-1,3/1,4-glucan (Barley, n=4, Glc beta1->3,4 Glc) [extracellular space] + H2O [cytosol] → ADP [cytosol] + Beta-1,3/1,4-glucan (Barley, n=4, Glc beta1->3,4 Glc) [cytosol] + H+ [cytosol] + Phosphate [cytosol] | several | - | - | -
L-glutamate transport via ABC system | ATP [cytosol] + L-Glutamate [extracellular space] + H2O [cytosol] → ADP [cytosol] + L-Glutamate [cytosol] + H+ [cytosol] + Phosphate [cytosol] | several | 3.6.3.21 | k141_10_80 or k141_38_190 or k141_50_85 | -
Glycine betaine transport via ABC system | ATP [cytosol] + Glycine betaine [extracellular space] + H2O [cytosol] → ADP [cytosol] + Glycine betaine [cytosol] + H+ [cytosol] + Phosphate [cytosol] | several | - | k141_29_39 or (k141_29_38 and k141_29_39) or (k141_29_39 and k141_49_129) or (k141_29_37 and k141_29_38 and k141_29_39) | -
Glycine transport via ABC system | ATP [cytosol] + Glycine [periplasm] + H2O [cytosol] → ADP [cytosol] + Glycine [cytosol] + H+ [cytosol] + Phosphate [cytosol] | several | - | k141_48_91 or k141_50_85 | -
Glutathione transport | ATP [cytosol] + Reduced glutathione [extracellular space] + H2O [cytosol] → ADP [cytosol] + Reduced glutathione [cytosol] + H+ [cytosol] + Phosphate [cytosol] | several | - | k141_50_85 | -
H2s transport (diffusion) | Hydrogen sulfide [cytosol] ⇌ Hydrogen sulfide [extracellular space] | several | - | none (spontaneous) | -
Bicarbonate transport via ABC | ATP [cytosol] + H2O [cytosol] + Bicarbonate [extracellular space] → ADP [cytosol] + H+ [cytosol] + Bicarbonate [cytosol] + Phosphate [cytosol] | several | - | k141_62_33 | -
Heme transport via ABC system | ATP [cytosol] + H2O [cytosol] + Protoheme [extracellular space] → ADP [cytosol] + H+ [cytosol] + Protoheme [cytosol] + Phosphate [cytosol] | several | 3.6.3.41 | k141_25_339 or k141_43_22 | -
L-histidine transport via ABC system | ATP [cytosol] + H2O [cytosol] + L-Histidine [extracellular space] → ADP [cytosol] + H+ [cytosol] + L-Histidine [cytosol] + Phosphate [cytosol] | several | 3.6.3.21 | k141_10_80 or k141_50_85 or k141_54_48 | -
Hydroxymethl pyrimidine phosphate ABC transport | 4-Amino-5-hydroxymethyl-2-methylpyrimidine [extracellular space] + ATP [cytosol] + H2O [cytosol] → 4-Amino-5-hydroxymethyl-2-methylpyrimidine [cytosol] + ADP [cytosol] + H+ [cytosol] + Phosphate [cytosol] | several | - | k141_29_26 or k141_62_33 | -
Na+/succinate symporter | Sodium [extracellular space] + Succinate [extracellular space] → Sodium [cytosol] + Succinate [cytosol] | several | - | k141_43_62 | -
L-isoleucine transport via ABC system | ATP [cytosol] + H2O [cytosol] + L-Isoleucine [extracellular space] → ADP [cytosol] + H+ [cytosol] + L-Isoleucine [cytosol] + Phosphate [cytosol] | several | - | k141_10_80 or k141_50_85 or k141_54_50 | -
Inositol transport in via proton symport | H+ [extracellular space] + Myo-Inositol [extracellular space] → H+ [cytosol] + Myo-Inositol [cytosol] | several | - | k141_50_432 | -
Lactose transport via ABC system (import) | ATP [cytosol] + H2O [cytosol] + Lactose [extracellular space] → ADP [cytosol] + H+ [cytosol] + Lactose [cytosol] + Phosphate [cytosol] | several | - | - | -
L-leucine transport via ABC system | ATP [cytosol] + H2O [cytosol] + L-Leucine [extracellular space] → ADP [cytosol] + H+ [cytosol] + L-Leucine [cytosol] + Phosphate [cytosol] | several | - | k141_10_80 or k141_50_85 or k141_54_50 | -
L leucine reversible transport via proton symport | H+ [extracellular space] + L-Leucine [extracellular space] → H+ [cytosol] + L-Leucine [cytosol] | several | - | k141_50_192 | -
Lipoate transport via proton symport | H+ [extracellular space] + Lipoate [extracellular space] → H+ [cytosol] + Lipoate [cytosol] | several | - | k141_62_67 | -
Laminoribiose transport via ABC-transporter | ATP [cytosol] + H2O [cytosol] + Laminaribiose [extracellular space] → ADP [cytosol] + H+ [cytosol] + Laminaribiose [cytosol] + Phosphate [cytosol] | several | - | - | -
D-Malate transport (transport mechanism unknown - evidence from biolog data) | D-Malate [extracellular space] ⇌ D-Malate [cytosol] | several | - | - | -
L malate reversible transport via proton symport | H+ [extracellular space] + L-Malate [extracellular space] → H+ [cytosol] + L-Malate [cytosol] | several | - | k141_30_82 | -
Namalate symporter | L-Malate [extracellular space] + Sodium [extracellular space] → L-Malate [cytosol] + Sodium [cytosol] | several | - | k141_43_62 | -
Mannotetraose transport via ABC transporter | ATP [cytosol] + H2O [cytosol] + Mannotetraose [extracellular space] → ADP [cytosol] + H+ [cytosol] + Mannotetraose [cytosol] + Phosphate [cytosol] | several | - | - | -
Melibiose transport (transport mechanism unknown - evidence from biolog data) | Melibiose [extracellular space] ⇌ Melibiose [cytosol] | several | - | - | -
L methionine R oxide transport via ABC system | ATP [cytosol] + H2O [cytosol] + L methionine R oxide [extracellular space] → ADP [cytosol] + H+ [cytosol] + L methionine R oxide [cytosol] + Phosphate [cytosol] | several | - | k141_29_39 or k141_50_85 | -
L methionine S oxide transport via ABC system | ATP [cytosol] + H2O [cytosol] + L Methionine S oxide [extracellular space] → ADP [cytosol] + H+ [cytosol] + L Methionine S oxide [cytosol] + Phosphate [cytosol] | several | - | k141_29_39 or k141_50_85 | -
L-methionine transport via ABC system | ATP [cytosol] + H2O [cytosol] + L-Methionine [extracellular space] → ADP [cytosol] + H+ [cytosol] + L-Methionine [cytosol] + Phosphate [cytosol] | several | - | k141_10_80 or k141_29_39 or k141_43_5 or k141_49_129 or k141_50_85 | -
Na+/fumarate symporter | Fumarate [extracellular space] + Sodium [extracellular space] → Fumarate [cytosol] + Sodium [cytosol] | several | - | k141_43_62 | -
Methanesulfonate transport via ABC system | ATP [cytosol] + H2O [cytosol] + Methanesulfonate [extracellular space] → ADP [cytosol] + H+ [cytosol] + Methanesulfonate [cytosol] + Phosphate [cytosol] | several | - | k141_19_224 | -
NADH: quinone oxidoreductas, NQR-type | 4 H+ [cytosol] + Sodium [cytosol] + NADH [cytosol] + Ubiquinone-8 [cytosol] → 3 H+ [periplasm] + Sodium [periplasm] + NAD+ [cytosol] + Ubiquinol-8 [cytosol] | several | - | k141_19_247 and k141_19_249 and k141_19_250 and k141_19_251 | -
Potassium/sodium symport system (periplasm) | Potassium [periplasm] + Sodium [periplasm] → Potassium [cytosol] + Sodium [cytosol] | several | - | k141_25_316 | -
Potassium transport via uniport (facilitated diffusion) | Potassium [extracellular space] ⇌ Potassium [cytosol] | several | - | k141_63_308 | -
NAKtr | Potassium [cytosol] + Sodium [extracellular space] → Potassium [extracellular space] + Sodium [cytosol] | several | - | k141_25_261 | -
Potassium ABC transporter | ATP [cytosol] + H2O [cytosol] + Potassium [extracellular space] → ADP [cytosol] + H+ [cytosol] + Potassium [cytosol] + Phosphate [cytosol] | several | 3.6.3.10, 3.6.3.12 | k141_50_104 or k141_50_105 or k141_62_107 or (k141_50_104 and k141_50_105) or (k141_50_104 and k141_50_105 and k141_50_106) | -
Sodium proton antiporter (H:NA is 2) | 2 H+ [extracellular space] + Sodium [cytosol] → 2 H+ [cytosol] + Sodium [extracellular space] | several | - | k141_50_364 or k141_64_9 or (k141_25_214 and k141_64_9) | -
Octadecenoate transport via proton symport | H+ [periplasm] + Octadecenoate (n-C18:1) [periplasm] → H+ [cytosol] + Octadecenoate (n-C18:1) [cytosol] | several | - | - | -
OXAt_1 | Oxalate [extracellular space] ⇌ Oxalate [cytosol] | several | - | - | -
PIMEtr | Pimelate [extracellular space] → Pimelate [cytosol] | several | - | - | -
Phosphate transport via ABC system | ATP [cytosol] + H2O [cytosol] + Phosphate [extracellular space] → ADP [cytosol] + H+ [cytosol] + 2 Phosphate [cytosol] | several | 3.6.3.27 | k141_49_18 or k141_49_19 or k141_49_20 or k141_49_21 or (k141_49_18 and k141_49_19) or (k141_49_18 and k141_49_20) or (k141_49_18 and k141_49_19 and k141_49_20) or (k141_49_18 and k141_49_19 and k141_49_21) or (k141_49_18 and k141_49_20 and k141_49_21) or (k141_49_18 and k141_49_19 and k141_49_20 and k141_49_21) | -
Phosphate transport in/out via three Na+ symporter | 3 Sodium [extracellular space] + Phosphate [extracellular space] → 3 Sodium [cytosol] + Phosphate [cytosol] | several | - | k141_45_18 | -
Inorganic diphosphatase (sodium translocation) | H2O [cytosol] + Sodium [cytosol] + Diphosphate [cytosol] → H+ [cytosol] + Sodium [extracellular space] + 2 Phosphate [cytosol] | several | - | k141_38_50 | -
Diphosphate transport in via ABC system | ATP [cytosol] + H2O [cytosol] + Diphosphate [extracellular space] → ADP [cytosol] + H+ [cytosol] + Phosphate [cytosol] + Diphosphate [cytosol] | several | - | k141_49_18 and k141_49_20 and k141_49_21 | -
L-proline transport via ABC system | ATP [cytosol] + H2O [cytosol] + L-Proline [extracellular space] → ADP [cytosol] + H+ [cytosol] + Phosphate [cytosol] + L-Proline [cytosol] | several | - | k141_10_80 or k141_50_85 or (k141_29_38 and k141_29_39) or (k141_29_37 and k141_29_38 and k141_29_39) | -
Putrescine transport via ABC system | ATP [cytosol] + H2O [cytosol] + Putrescine [extracellular space] → ADP [cytosol] + H+ [cytosol] + Phosphate [cytosol] + Putrescine [cytosol] | several | 3.6.3.31 | k141_17_144 or (k141_17_142 and k141_17_144) or (k141_17_143 and k141_17_144) or (k141_17_141 and k141_17_142 and k141_17_144) or (k141_17_141 and k141_17_142 and k141_17_143 and k141_17_144) | -
Agmatine/putrescine antiporter (periplasm) | Agmatine [periplasm] + Putrescine [cytosol] ⇌ Agmatine [cytosol] + Putrescine [periplasm] | several | - | - | -
Raffinose transport in via proton symport | H+ [extracellular space] + Raffinose [extracellular space] → H+ [cytosol] + Raffinose [cytosol] | several | - | - | -
Riboflavin transport in via proton symport | H+ [extracellular space] + Riboflavin C17H20N4O6 [extracellular space] → H+ [cytosol] + Riboflavin C17H20N4O6 [cytosol] | several | - | k141_5_35 | -
L-Rhamnose transport (transport mechanism unknown - evidence from biolog data) | L-Rhamnose [extracellular space] ⇌ L-Rhamnose [cytosol] | several | - | - | -
SALCt | Salicylate [extracellular space] ⇌ Salicylate [cytosol] | several | - | - | -
L-serine transport via ABC system (periplasm) | ATP [cytosol] + H2O [cytosol] + L-Serine [periplasm] → ADP [cytosol] + H+ [cytosol] + Phosphate [cytosol] + L-Serine [cytosol] | several | - | k141_48_91 | -
Siderophore Mediated Iron Acquisition: Staphyloferrin B transport via ABC | ATP [cytosol] + H2O [cytosol] + Iron bound extracellular staphyloferrin A [extracellular space] → ADP [cytosol] + Fe2+ [cytosol] + H+ [cytosol] + Phosphate [cytosol] + Staphyloferrin A [cytosol] | several | - | k141_25_101 and k141_25_339 | -
Siderophore Mediated Iron Acquisition: Staphyloferrin A export | ATP [cytosol] + H2O [cytosol] + Staphyloferrin A [cytosol] → ADP [cytosol] + H+ [cytosol] + Phosphate [cytosol] + Staphyloferrin A [extracellular space] | several | - | k141_25_101 | -
Sulfate transport in via proton symport | H+ [extracellular space] + Sulfate [extracellular space] → H+ [cytosol] + Sulfate [cytosol] | several | - | k141_36_17 | -
Spermidine transport via ABC system | ATP [cytosol] + H2O [cytosol] + Spermidine [extracellular space] → ADP [cytosol] + H+ [cytosol] + Phosphate [cytosol] + Spermidine [cytosol] | several | 3.6.3.31 | k141_17_142 or k141_17_144 or (k141_17_142 and k141_17_144) or (k141_17_143 and k141_17_144) or (k141_17_141 and k141_17_142 and k141_17_144) or (k141_17_141 and k141_17_142 and k141_17_143 and k141_17_144) | -
Sulfate transport via ABC system | ATP [cytosol] + H2O [cytosol] + Sulfate [extracellular space] → ADP [cytosol] + H+ [cytosol] + Phosphate [cytosol] + Sulfate [cytosol] | several | 3.6.3.25 | k141_36_17 or k141_54_48 or k141_65_83 | -
Sulfur diffusion | Sulfur [extracellular space] ⇌ Sulfur [cytosol] | several | - | none (spontaneous) | -
D-tartrate transport (transport mechanism unknown - evidence from biolog data) | D-tartrate [extracellular space] ⇌ D-tartrate [cytosol] | several | - | - | -
Thiamine transport via ABC system | ATP [cytosol] + H2O [cytosol] + Thiamin [extracellular space] → ADP [cytosol] + H+ [cytosol] + Phosphate [cytosol] + Thiamin [cytosol] | several | - | k141_29_26 or k141_62_33 | -
Trithionate transport | Trithionate [extracellular space] → Trithionate [periplasm] | several | - | - | -
Urate permease | H+ [extracellular space] + Urate [extracellular space] → H+ [cytosol] + Urate [cytosol] | several | - | k141_25_145 or k141_63_295 | -
Uracil transport in via proton symport | H+ [extracellular space] + Uracil [extracellular space] → H+ [cytosol] + Uracil [cytosol] | several | - | k141_25_145 or k141_63_295 | -
L-valine transport via ABC system | ATP [cytosol] + H2O [cytosol] + L-Valine [extracellular space] → ADP [cytosol] + H+ [cytosol] + Phosphate [cytosol] + L-Valine [cytosol] | several | - | k141_10_80 or k141_50_85 or k141_54_50 | -
L valine reversible transport via proton symport | H+ [extracellular space] + L-Valine [extracellular space] → H+ [cytosol] + L-Valine [cytosol] | several | - | k141_50_192 | -
Xanthine transport in via proton symport | H+ [extracellular space] + Xanthine [extracellular space] → H+ [cytosol] + Xanthine [cytosol] | several | - | k141_25_145 or k141_63_295 | -
Xylotriose ABC transport | ATP [cytosol] + H2O [cytosol] + Xylotriose [extracellular space] → ADP [cytosol] + H+ [cytosol] + Phosphate [cytosol] + Xylotriose [cytosol] | several | - | k141_5_30 and k141_62_33 | -
Oligo-xylan ABC transport | ATP [cytosol] + H2O [cytosol] + Xylan (4 backbone units, 1 glcur side chain) [extracellular space] → ADP [cytosol] + H+ [cytosol] + Phosphate [cytosol] + Xylan (4 backbone units, 1 glcur side chain) [cytosol] | several | - | k141_5_30 and k141_62_33 | -
Xylobiose ABC transport | ATP [cytosol] + H2O [cytosol] + Xylobiose [extracellular space] → ADP [cytosol] + H+ [cytosol] + Phosphate [cytosol] + Xylobiose [cytosol] | several | - | k141_5_30 and k141_62_33 | -
D-xylose transport via ABC system | ATP [cytosol] + H2O [cytosol] + D-Xylose [extracellular space] → ADP [cytosol] + H+ [cytosol] + Phosphate [cytosol] + D-Xylose [cytosol] | several | - | k141_17_53 or (k141_5_30 and k141_62_33) | -
D-xylose transport in via proton symport | H+ [extracellular space] + D-Xylose [extracellular space] → H+ [cytosol] + D-Xylose [cytosol] | several | - | k141_45_51 or k141_50_432 | -
Zinc transport via ABC system | ATP [cytosol] + H2O [cytosol] + Zinc [extracellular space] → ADP [cytosol] + H+ [cytosol] + Phosphate [cytosol] + Zinc [cytosol] | several | 3.6.3.5 | k141_19_224 or k141_25_271 or k141_28_29 or (k141_19_224 and k141_50_238) or (k141_50_238 and k141_5_35) or (k141_50_238 and k141_62_33) or (k141_50_238 and k141_70_153) | -
Facilitated diffusion | Folate [extracellular space] → Folate [cytosol] | several | - | k141_5_35 | -
Acetoin transport via ABC system | R Acetoin [extracellular space] + ATP [cytosol] + H2O [cytosol] → R Acetoin [cytosol] + ADP [cytosol] + H+ [cytosol] + Phosphate [cytosol] | several | - | k141_43_5 or (k141_43_5 and k141_5_35) | -
Acetoin efflux  via ABC system | R Acetoin [cytosol] + ATP [cytosol] + H2O [cytosol] → R Acetoin [extracellular space] + ADP [cytosol] + H+ [cytosol] + Phosphate [cytosol] | several | - | k141_43_5 and k141_5_35 | -
Cobalt (Co+2) transport via diffusion (extracellular to cytoplasm) | Co2+ [cytosol] ⇌ Co2+ [extracellular space] | several | - | k141_25_295 or k141_36_56 or k141_38_52 | -
Cobalt transport via ABC system | ATP [cytosol] + Co2+ [extracellular space] + H2O [cytosol] → ADP [cytosol] + Co2+ [cytosol] + H+ [cytosol] + Phosphate [cytosol] | several | - | k141_19_224 or k141_48_91 or k141_49_303 or k141_5_13 | -
Copper transport via ABC system | ATP [cytosol] + Copper [extracellular space] + H2O [cytosol] → ADP [cytosol] + Copper [cytosol] + H+ [cytosol] + Phosphate [cytosol] | several | 3.6.3.4 | k141_65_96 | -
Copper export via ATPase | ATP [cytosol] + Copper [cytosol] + H2O [cytosol] → ADP [cytosol] + Copper [extracellular space] + H+ [cytosol] + Phosphate [cytosol] | several | 3.6.3.4 | k141_65_96 | -
LACLt2 | L-Lactate [extracellular space] ⇌ L-Lactate [cytosol] | several | - | k141_62_56 | -
Malate HNa lactate antiporter | 2 H+ [extracellular space] + L-Lactate [cytosol] + L-Malate [extracellular space] + Sodium [cytosol] → 2 H+ [cytosol] + L-Lactate [extracellular space] + L-Malate [cytosol] + Sodium [extracellular space] | several | - | k141_25_214 | -
D-methionine transport via ABC system | ATP [cytosol] + H2O [cytosol] + D-Methionine [extracellular space] → ADP [cytosol] + H+ [cytosol] + D-Methionine [cytosol] + Phosphate [cytosol] | several | - | k141_29_39 or k141_43_5 or k141_49_129 or k141_50_85 or (k141_29_38 and k141_54_48) | -
Methionine antiporter | H+ [extracellular space] + D-Methionine [cytosol] → H+ [cytosol] + D-Methionine [extracellular space] | several | - | k141_17_134 | -
Magnesium transport via ABC system | ATP [cytosol] + H2O [cytosol] + Magnesium [extracellular space] → ADP [cytosol] + H+ [cytosol] + Magnesium [cytosol] + Phosphate [cytosol] | several | 3.6.3.2 | k141_18_47 or k141_38_52 | -
Magnesium transport in/out via permease (no H+) | Magnesium [cytosol] ⇌ Magnesium [extracellular space] | several | - | k141_25_295 or k141_36_56 or k141_38_52 or k141_50_288 or k141_63_305 | -
Manganese transport via ABC system | ATP [cytosol] + H2O [cytosol] + Manganese [extracellular space] → ADP [cytosol] + H+ [cytosol] + Manganese [cytosol] + Phosphate [cytosol] | several | 3.6.3.35 | k141_29_26 or k141_49_303 or k141_50_238 or k141_70_153 or (k141_19_224 and k141_50_238) | -
Mn2t | 2 H+ [extracellular space] + Manganese [cytosol] → 2 H+ [cytosol] + Manganese [extracellular space] | several | - | k141_70_14 | -
Manganese transport in via proton symport | H+ [extracellular space] + Manganese [extracellular space] → H+ [cytosol] + Manganese [cytosol] | several | - | k141_70_14 | -
Molybdate transport via ABC system | ATP [cytosol] + H2O [cytosol] + Molybdate [extracellular space] → ADP [cytosol] + H+ [cytosol] + Molybdate [cytosol] + Phosphate [cytosol] | several | 3.6.3.29 | k141_39_31 or k141_49_332 | -
T06232b | ATP [cytosol] + H2O [cytosol] + Molybdate [cytosol] → ADP [cytosol] + H+ [cytosol] + Molybdate [extracellular space] + Phosphate [cytosol] | several | 3.6.3.29 | k141_49_332 | -
Nickel transport via ABC system | ATP [cytosol] + H2O [cytosol] + Nickel [extracellular space] → ADP [cytosol] + H+ [cytosol] + Nickel [cytosol] + Phosphate [cytosol] | several | 3.6.3.24 | k141_50_85 or k141_5_30 | -
Nickel transport in/out via permease(noH+) | Nickel [cytosol] ⇌ Nickel [extracellular space] | several | - | k141_25_295 | -
D-ribose transport via ABC system | ATP [cytosol] + H2O [cytosol] + D-Ribose [extracellular space] → ADP [cytosol] + H+ [cytosol] + Phosphate [cytosol] + D-Ribose [cytosol] | several | 3.6.3.17 | k141_17_53 or k141_62_33 | -
D ribose transport out via ABC system | ATP [cytosol] + H2O [cytosol] + D-Ribose [cytosol] → ADP [cytosol] + H+ [cytosol] + Phosphate [cytosol] + D-Ribose [extracellular space] | several | - | k141_62_33 | -

Genes: k141_43_5, k141_5_35, k141_10_80, k141_50_85, k141_54_50, k141_50_353, k141_50_432, k141_30_82, k141_45_15, k141_10_29, k141_25_271, k141_65_96, k141_29_39, k141_49_129, k141_25_295, k141_36_56, k141_38_52, k141_19_224, k141_48_91, k141_49_303, k141_5_13, k141_63_12, k141_63_298, k141_25_101, k141_25_207, k141_25_339, k141_17_144, k141_61_6, k141_70_153, k141_25_102, k141_67_26, k141_10_24, k141_54_48, k141_50_386, k141_20_2, k141_64_5, k141_62_46, k141_38_190, k141_29_38, k141_29_37, k141_62_33, k141_43_22, k141_29_26, k141_43_62, k141_50_104, k141_50_105, k141_62_107, k141_50_106, k141_63_308, k141_62_56, k141_50_192, k141_62_67, k141_25_214, k141_17_134, k141_18_47, k141_50_288, k141_63_305, k141_50_238, k141_70_14, k141_39_31, k141_49_332, k141_19_247, k141_19_249, k141_19_250, k141_19_251, k141_25_316, k141_25_261, k141_50_364, k141_64_9, k141_5_30, k141_49_18, k141_49_19, k141_49_20, k141_49_21, k141_45_18, k141_38_50, k141_17_142, k141_17_143, k141_17_141, k141_17_53, k141_36_17, k141_65_83, k141_25_145, k141_63_295, k141_45_51, k141_28_29

Subsystem: Transport